One subsystem of Path2Models BMID000000142255, a genome-scale metabolic model of Helicobacter pylori (strain Cuz20): 3 reactions and 3 genes.
The model assigns no subsystems; reactions are grouped by the KEGG pathway of their KEGG reaction, so a group may be only a fragment of its pathway. Arrows are two-way because the pipeline did not curate directions.

1. S-adenosylmethioninamine:spermidine 3-aminopropyltransferase, EC 2.5.1.16, 2.5.1.22
   H(+) + 5'-S-methyl-5'-thioadenosine + spermine(4+) <-> spermidine(3+) + S-adenosylmethioninaminium  (intracellular)
   Genes: HPCU_04405

2. (R)-Pantoate:beta-alanine ligase (AMP-forming), EC 6.3.2.1
   H(+) + diphosphate(3-) + AMP + (R)-pantothenate <-> beta-alanine zwitterion + ATP + (R)-pantoate  (intracellular)
   Genes: HPCU_00030

3. L-aspartate 1-carboxy-lyase (beta-alanine-forming), EC 4.1.1.11, 4.1.1.15
   H(+) + L-aspartate(1-) <-> CO(2) + beta-alanine zwitterion  (intracellular)
   Genes: HPCU_00155

Subsystem: beta-Alanine metabolism